cis-vaccenate biosynthesis in an organism or community that the file does not name
Subsystem of filtered-Reactions.tbl (DriesClose/Validation-PaRMMoSaHN), a genome-scale metabolic model of an organism or community that the file does not name. It holds 34 reactions and 6 genes.

reaction | equation | compartment | EC | gene rule | PMID
rxn05324_c0: Dodecanoyl-[acyl-carrier protein]:malonyl-CoA C-acyltransferase(decarboxylating, oxoacyl- and enoyl-reducing) | H+ + NADH + (2E)-Dodecenoyl-[acp] → NAD + Dodecanoyl-ACP | cytosol | 1.3.1.9 | MAHDIM_03195 or MAHDIM_04390 | -
rxn05345_c0: dodecanoyl-[acyl-carrier-protein]:malonyl-[acyl-carrier-protein] C-acyltransferase (decarboxylating) | H+ + Dodecanoyl-ACP + Malonyl-acyl-carrierprotein- → CO2 + 3-oxotetradecanoyl-acp + ACP | cytosol | 2.3.1.180 | MAHDIM_04390 or MAHDIM_04605 or MAHDIM_04625 | -
rxn05329_c0: (3R)-3-Hydroxybutanoyl-[acyl-carrier-protein] hydro-lyase | (R)-3-Hydroxybutanoyl-[acyl-carrier protein] → H2O + But-2-enoyl-[acyl-carrier protein] | cytosol | 4.2.1.59, 4.2.1.58, 4.2.1.60, 4.2.1.61 | MAHDIM_03190 or MAHDIM_04635 | -
rxn05322_c0: Butyryl-[acyl-carrier protein]:malonyl-CoA C-acyltransferase(decarboxylating, oxoacyl- and enoyl-reducing) | H+ + NADH + But-2-enoyl-[acyl-carrier protein] → NAD + Butyryl-ACP | cytosol | 1.3.1.9 | MAHDIM_03195 or MAHDIM_04390 | -
rxn05346_c0: butyryl-[acyl-carrier protein]:malonyl-[acyl-carrier-protein] C-acyltransferase (decarboxylating) | H+ + Butyryl-ACP + Malonyl-acyl-carrierprotein- → CO2 + 3-Oxohexanoyl-[acp] + ACP | cytosol | 2.3.1.180 | MAHDIM_04390 or MAHDIM_04605 or MAHDIM_04625 | -
rxn07981_c0: 3-hydroxyacyl-[acyl-carrier-protein] dehydratase (n-C4:0) | (R)-3-Hydroxyacyl-[acyl-carrier protein] ⇌ H2O + But-2-enoyl-[acyl-carrier protein] | cytosol | 4.2.1.59, 4.2.1.58, 4.2.1.60, 4.2.1.61 | MAHDIM_03190 or MAHDIM_04635 | -
rxn05330_c0: (3R)-3-Hydroxybutanoyl-[acyl-carrier-protein] hydro-lyase | D-3-Hydroxyhexanoyl-[acp] ⇌ H2O + (2E)-Hexenoyl-[acp] | cytosol | 4.2.1.59, 4.2.1.58, 4.2.1.60, 4.2.1.61 | MAHDIM_03190 or MAHDIM_04390 or MAHDIM_04635 | -
rxn05326_c0: Hexanoyl-[acyl-carrier protein]:malonyl-CoA C-acyltransferase(decarboxylating, oxoacyl- and enoyl-reducing) | H+ + NADH + (2E)-Hexenoyl-[acp] → NAD + Hexanoyl-ACP | cytosol | 1.3.1.9 | MAHDIM_03195 or MAHDIM_04390 | -
rxn05350_c0: hexanoyl-[acyl-carrier protein]:malonyl-[acyl-carrier-protein] C-acyltransferase (decarboxylating) | H+ + Hexanoyl-ACP + Malonyl-acyl-carrierprotein- → CO2 + 3-oxooctanoyl-acp + ACP | cytosol | 2.3.1.180 | MAHDIM_04390 or MAHDIM_04605 or MAHDIM_04625 | -
rxn05332_c0: (3R)-3-Hydroxypalmitoyl-[acyl-carrier-protein] hydro-lyase | R-3-hydroxypalmitoyl-acyl-carrierprotein- ⇌ H2O + (2E)-Hexadecenoyl-[acp] | cytosol | 4.2.1.59, 4.2.1.58, 4.2.1.60, 4.2.1.61 | MAHDIM_03190 or MAHDIM_04390 or MAHDIM_04635 | -
rxn05328_c0: Hexadecanoyl-[acyl-carrier protein]:malonyl-CoA C-acyltransferase(decarboxylating, oxoacyl- and enoyl-reducing) | H+ + NADH + (2E)-Hexadecenoyl-[acp] → NAD + hexadecanoyl-acp | cytosol | 1.3.1.9 | MAHDIM_03195 or MAHDIM_04390 | -
rxn08392_c0: trans hexadecenoyl-[acp] reductase | H+ + NADH + (2E)-Hexadecenoyl-[acp] → NAD + Palmitoyl-ACP | cytosol | 1.3.1.9 | MAHDIM_03195 | -
rxn05333_c0: (3R)-3-Hydroxybutanoyl-[acyl-carrier-protein] hydro-lyase | (R)-3-Hydroxydecanoyl-[acyl-carrier protein] ⇌ H2O + (2E)-Decenoyl-[acp] | cytosol | 4.2.1.59, 4.2.1.58, 4.2.1.60, 4.2.1.61 | MAHDIM_03190 or MAHDIM_04390 or MAHDIM_04635 | -
rxn05327_c0: Decanoyl-[acyl-carrier protein]:malonyl-CoA C-acyltransferase(decarboxylating, oxoacyl- and enoyl-reducing) | H+ + NADH + (2E)-Decenoyl-[acp] → NAD + Decanoyl-ACP | cytosol | 1.3.1.9 | MAHDIM_03195 or MAHDIM_04390 | -
rxn05348_c0: Decanoyl-[acyl-carrier protein]:malonyl-[acyl-carrier-protein] C-acyltransferase (decarboxylating) | H+ + Decanoyl-ACP + Malonyl-acyl-carrierprotein- → CO2 + 3-oxododecanoyl-acp + ACP | cytosol | 2.3.1.180 | MAHDIM_04390 or MAHDIM_04605 or MAHDIM_04625 | -
rxn05334_c0: (3R)-3-Hydroxybutanoyl-[acyl-carrier-protein] hydro-lyase | (R)-3-Hydroxyoctanoyl-[acyl-carrier protein] → H2O + (2E)-Octenoyl-[acp] | cytosol | 4.2.1.59, 4.2.1.58, 4.2.1.60, 4.2.1.61 | MAHDIM_03190 or MAHDIM_04390 or MAHDIM_04635 | -
rxn05325_c0: Octanoyl-[acyl-carrier protein]:malonyl-CoA C-acyltransferase(decarboxylating, oxoacyl- and enoyl-reducing) | H+ + NADH + (2E)-Octenoyl-[acp] → NAD + Octanoyl-ACP | cytosol | 1.3.1.9 | MAHDIM_03195 or MAHDIM_04390 | -
rxn05343_c0: Octanoyl-[acyl-carrier protein]:malonyl-[acyl-carrier-protein] C-acyltransferase (decarboxylating) | H+ + Octanoyl-ACP + Malonyl-acyl-carrierprotein- → CO2 + 3-oxodecanoyl-acp + ACP | cytosol | 2.3.1.180 | MAHDIM_04390 or MAHDIM_04605 or MAHDIM_04625 | -
rxn05335_c0: (3R)-3-Hydroxypalmitoyl-[acyl-carrier-protein] hydro-lyase | HMA ⇌ H2O + (2E)-Tetradecenoyl-[acp] | cytosol | 4.2.1.59, 4.2.1.58, 4.2.1.60, 4.2.1.61 | MAHDIM_03190 or MAHDIM_04390 or MAHDIM_04635 | -
rxn05323_c0: Tetradecanoyl-[acyl-carrier protein]:malonyl-CoA C-acyltransferase(decarboxylating, oxoacyl- and enoyl-reducing) | H+ + NADH + (2E)-Tetradecenoyl-[acp] → NAD + Myristoyl-ACP | cytosol | 1.3.1.9 | MAHDIM_03195 or MAHDIM_04390 | -
rxn05344_c0: Tetradecanoyl-[acyl-carrier protein]:malonyl-[acyl-carrier-protein] C-acyltransferase (decarboxylating) | H+ + Myristoyl-ACP + Malonyl-acyl-carrierprotein- → CO2 + 3-oxohexadecanoyl-acp + ACP | cytosol | 2.3.1.180 | MAHDIM_04390 or MAHDIM_04605 or MAHDIM_04625 | -
rxn05347_c0: Acyl-[acyl-carrier-protein]:malonyl-[acyl-carrier-protein] C-acyltransferase (decarboxylating) | H+ + Malonyl-acyl-carrierprotein- + Acetyl-ACP → CO2 + Acetoacetyl-ACP + ACP | cytosol | 2.3.1.180 | MAHDIM_04390 or MAHDIM_04605 or MAHDIM_04625 | -
rxn05994_c0: acyl-[acyl-carrier-protein]:NAD+ oxidoreductase | H+ + NADH + trans-2,3-Dehydroacyl-[acyl-carrier protein] → NAD + Acyl-[acyl-carrier protein] | cytosol | 1.3.1.9 | MAHDIM_03195 | -
rxn06698_c0: (3R)-3-Hydroxypalmitoyl-[acyl-carrier protein] hydro-lyase | R-3-hydroxypalmitoyl-acyl-carrierprotein- ⇌ H2O + 2-Hexadecenoyl-[acyl-carrier protein] | cytosol | 4.2.1.59, 4.2.1.58, 4.2.1.60, 4.2.1.61 | MAHDIM_03190 or MAHDIM_04635 | -
rxn07579_c0: rxn07579 | H+ + NADH + (2E)-Octadecenoyl-[acp] → NAD + Stearoyl-[acyl-carrier protein] | cytosol | 1.3.1.9 | MAHDIM_03195 | -
rxn07976_c0: 3-hydroxyacyl-[acyl-carrier-protein] dehydratase (n-C12:1) | (R)-3-hydroxy-cis-dodec-5-enoyl-[acyl-carrier protein] → H2O + trans-3-cis-5-dodecenoyl-[acyl-carrier protein] | cytosol | 4.2.1.59, 4.2.1.58, 4.2.1.60, 4.2.1.61 | MAHDIM_03190 or MAHDIM_04635 | -
rxn08386_c0: enoyl-[acyl-carrier-protein] reductase (NADH) (n-C12:1) | H+ + NADH + trans-3-cis-5-dodecenoyl-[acyl-carrier protein] ⇌ NAD + cis-dodec-5-enoyl-[acyl-carrier protein] | cytosol | 1.3.1.9 | MAHDIM_03195 | -
rxn07977_c0: 3-hydroxyacyl-[acyl-carrier-protein] dehydratase (n-C14:1) | (R)-3-hydroxy-cis-myristol-7-eoyl-[acyl-carrier protein] → H2O + trans-3-cis-7-myristoleoyl-[acyl-carrier protein] | cytosol | 4.2.1.59, 4.2.1.58, 4.2.1.60, 4.2.1.61 | MAHDIM_03190 or MAHDIM_04635 | -
rxn08390_c0: enoyl-[acyl-carrier-protein] reductase (NADH) (n-C14:1) | H+ + NADH + trans-3-cis-7-myristoleoyl-[acyl-carrier protein] ⇌ NAD + Tetradecenoyl-ACP | cytosol | 1.3.1.9 | MAHDIM_03195 | -
rxn07978_c0: 3-hydroxyacyl-[acyl-carrier-protein] dehydratase (n-C16:1) | (R)-3-hydroxy-cis-palm-9-eoyl-[acyl-carrier protein] → H2O + trans-3-cis-9-palmitoleoyl-[acyl-carrier protein] | cytosol | 4.2.1.59, 4.2.1.58, 4.2.1.60, 4.2.1.61 | MAHDIM_03190 or MAHDIM_04635 | -
rxn08394_c0: enoyl-[acyl-carrier-protein] reductase (NADH) (n-C16:1) | H+ + NADH + trans-3-cis-9-palmitoleoyl-[acyl-carrier protein] ⇌ NAD + Hexadecenoyl-ACP | cytosol | 1.3.1.9 | MAHDIM_03195 | -
rxn07979_c0: 3-hydroxyacyl-[acyl-carrier-protein] dehydratase (n-C18:0) | R-3-Hydroxyoctadecanoyl-acyl-carrierprotein- → H2O + trans-octadec-2-enoyl-[acyl-carrier protein] | cytosol | 4.2.1.59, 4.2.1.58, 4.2.1.60, 4.2.1.61 | MAHDIM_03190 or MAHDIM_04635 | -
rxn07980_c0: 3-hydroxyacyl-[acyl-carrier-protein] dehydratase (n-C18:1) | (R)-3-hydroxy-cis-vacc-11-enoyl-[acyl-carrier protein] → H2O + trans-3-cis-11-vacceoyl-[acyl-carrier protein] | cytosol | 4.2.1.59, 4.2.1.58, 4.2.1.60, 4.2.1.61 | MAHDIM_03190 or MAHDIM_04635 | -
rxn08398_c0: enoyl-[acyl-carrier-protein] reductase (NADH) (n-C18:1) | H+ + NADH + trans-3-cis-11-vacceoyl-[acyl-carrier protein] ⇌ NAD + Octadecenoyl-ACP | cytosol | 1.3.1.9 | MAHDIM_03195 | -

Genes: MAHDIM_03195, MAHDIM_04390, MAHDIM_03190, MAHDIM_04635, MAHDIM_04605, MAHDIM_04625